Cardiolipin Biosynthesis CL(16:0/19:0/i-19:0/i-22:0) (SMP0281215)

Organism: Mus musculus
Category: Metabolite Pathway / Metabolic

Reactions among these elements
1. Dihydroxyacetone phosphate + NADH => Glycerol 3-phosphate + NAD; catalyst: Glycerol-3-phosphate dehydrogenase [NAD(+)], cytoplasmic (Gpd1)

Proteins
Glycerol-3-phosphate dehydrogenase [NAD(+)], cytoplasmic (Gpd1, P13707); Glycerol-3-phosphate dehydrogenase [NAD(+)], cytoplasmic (Gpd1, Q5DTS5); 1-Acyl-sn-glycerol-3-phosphate acyltransferase epsilon (Agpat5, Q9D1E8); 1-acyl-sn-glycerol-3-phosphate acyltransferase epsilon (Agpat5, Q8CGN6); Phosphatidate cytidylyltransferase 2 (Cds2, Q99L43); Phosphatidate cytidylyltransferase 2 (Cds2, Q6NSU1); CDP-diacylglycerol--glycerol-3-phosphate 3-phosphatidyltransferase, mitochondrial (Pgs1, Q8BHF7); CDP-diacylglycerol--glycerol-3-phosphate 3-phosphatidyltransferase, mitochondrial (Pgs1, Q8R4R7); Phosphatidylglycerophosphatase and protein-tyrosine phosphatase 1 (Ptpmt1, Q66GT5); Phosphatidylglycerophosphatase and protein-tyrosine phosphatase 1 (Ptpmt1, Q9D622); Glycerol-3-phosphate acyltransferase; Cardiolipin synthase

Genes in the diagram
Gpam, Crls1

Metabolites
CDP-DG(i-19:0/i-22:0); Coenzyme A; Cytidine monophosphate; Cytidine triphosphate; Dihydroxyacetone phosphate; Glycerol 3-phosphate; Hydrogen Ion; LysoPA(16:0/0:0); NAD; NADH; Nonadecanoyl-CoA; PG(16:0/16:0); PGP(16:0/19:0); Phosphate; Pyrophosphate; Water

Description
Cardiolipin (CL) is an important component of the inner mitochondrial membrane where it constitutes about 20% of the total lipid composition. It is essential for the optimal function of numerous enzymes that are involved in mitochondrial energy metabolism (Wikipedia). Cardiolipin biosynthesis occurs mainly in the mitochondria, but there also exists an alternative synthesis route for CDP-diacylglycerol that takes place in the endoplasmic reticulum. This second route may supplement this pathway. All membrane-localized enzymes are coloured dark green in the image. First, dihydroxyacetone phosphate (or glycerone phosphate) from glycolysis is used by the cytosolic enzyme glycerol-3-phosphate dehydrogenase [NAD(+)] to synthesize sn-glycerol 3-phosphate. Second, the mitochondrial outer membrane enzyme glycerol-3-phosphate acyltransferase esterifies an acyl-group to the sn-1 position of sn-glycerol 3-phosphate to form 1-acyl-sn-glycerol 3-phosphate (lysophosphatidic acid or LPA). Third, the enzyme 1-acyl-sn-glycerol-3-phosphate acyltransferase converts LPA into phosphatidic acid (PA or 1,2-diacyl-sn-glycerol 3-phosphate) by esterifying an acyl-group to the sn-2 position of the glycerol backbone. PA is then transferred to the inner mitochondrial membrane to continue cardiolipin synthesis. Fourth, magnesium-dependent phosphatidate cytidylyltransferase catalyzes the conversion of PA into CDP-diacylglycerol. Fifth, CDP-diacylglycerol--glycerol-3-phosphate 3-phosphatidyltransferase synthesizes phosphatidylglycerophosphate (PGP). Sixth, phosphatidylglycerophosphatase and protein-tyrosine phosphatase dephosphorylates PGP to form phosphatidylglycerol (PG). Last, cardiolipin synthase catalyzes the synthesis of cardiolipin by transferring a phosphatidyl group from a second CDP-diacylglycerol to PG. It requires a divalent metal cation cofactor.

References
PMID 3027100, PMID 3755721, PMID 3015943, PMID 1721057, PMID 16682971, PMID 16141072